Organism: Bos taurus
Category: Metabolite Pathway / Metabolic
Propagated by homology from SMP0016593

Description
A triglyceride (TG, triacylglycerol, TAG, or triacylglyceride) is an ester derived from glycerol and three fatty acids. Triglycerides are the main constituents of body fat in humans and other animals, as well as vegetable fat. They are also present in the blood to enable the bidirectional transference of adipose fat and blood glucose from the liver, and are a major component of human skin oils. (Wikipedia) De novo biosynthesis of triglycerides is also known as the phosphatidic acid pathway, and it is mainly associated with the liver and adipose tissue. All membrane-localized enzymes are coloured dark green in the image. First, dihydroxyacetone phosphate (or glycerone phosphate) from glycolysis is used by the cytosolic enzyme glycerol-3-phosphate dehydrogenase [NAD(+)] to synthesize sn-glycerol 3-phosphate. Second, the mitochondrial outer membrane enzyme glycerol-3-phosphate acyltransferase esterifies an acyl-group to the sn-1 position of sn-glycerol 3-phosphate to form 1-acyl-sn-glycerol 3-phosphate (lysophosphatidic acid or LPA). The next three steps are localized to the endoplasmic reticulum membrane. The enzyme 1-acyl-sn-glycerol-3-phosphate acyltransferase converts LPA into phosphatidic acid (1,2-diacyl-sn-glycerol 3-phosphate) by esterifying an acyl-group to the sn-2 position of the glycerol backbone. Next, magnesium-dependent phosphatidate phosphatase catalyzes the conversion of phosphatidic acid into diacylglycerol. Last, the enzyme diacylglycerol O-acyltransferase synthesizes triacylglycerol from diacylglycerol and a fatty acyl-CoA.

Reactions among these elements
1. Dihydroxyacetone phosphate + NADH => Glycerol 3-phosphate + NAD; catalyst: Glycerol-3-phosphate dehydrogenase [NAD(+)], cytoplasmic (GPD1)
2. Tetradecanoyl-CoA  + Glycerol 3-phosphate => Coenzyme A + LysoPA(14:0/0:0); catalyst: Glycerol-3-phosphate acyltransferase (GNPAT), glycerol-3-phosphate acyltransferase
3. LysoPA(14:0/0:0) + Nervonoyl-CoA => Coenzyme A + PA(14:0/24:1(15Z)); catalyst: 1-Acyl-sn-glycerol-3-phosphate acyltransferase (AGPAT1)
4. PA(14:0/24:1(15Z)) + Water => DG(14:0/24:1(15Z)/0:0) + Phosphate; catalyst: Phosphatidate phosphatase
5. DG(14:0/24:1(15Z)/0:0) + α-Linolenoyl-CoA => TG(14:0/24:1(15Z)/18:3(9Z,12Z,15Z)) + Coenzyme A; catalyst: Diacylglycerol O-acyltransferase

Proteins
Glycerol-3-phosphate dehydrogenase [NAD(+)], cytoplasmic (GPD1, Q5EA88)

Metabolites
Coenzyme A; DG(14:0/24:1(15Z)/0:0); Dihydroxyacetone phosphate; Glycerol 3-phosphate; Hydrogen Ion; LysoPA(14:0/0:0); NAD; NADH; Nervonoyl-CoA; PA(14:0/24:1(15Z)); Phosphate; Tetradecanoyl-CoA ; TG(14:0/24:1(15Z)/18:3(9Z,12Z,15Z)); Water; α-Linolenoyl-CoA

References
PMID 16305752, PMID 16276094, PMID 11860120, PMID 19393038, PMID 11827942, PMID 12077321

Pathway: De Novo Triacylglycerol Biosynthesis TG(14:0/24:1(15Z)/18:3(9Z,12Z,15Z)) (SMP0151216)